Exchange in an organism or community that the file does not name
Subsystem of iEZ475 (AndrasHartmann/OptPipe), a genome-scale metabolic model of an organism or community that the file does not name. It holds 79 reactions and 12 genes.

1. AC_d
   Acetate [extracellular] ⇌ Acetate [cytoplasm]
   Genes: AC_in_out

2. LAC-L_d (LAC_L_d)
   L-Lactate [extracellular] ⇌ L-Lactate [cytoplasm]
   Genes: LLAC_in_out

3. ITN_d
   itn [extracellular] ⇌ itn [cytoplasm]

4. GAL_d
   D-Galactose [extracellular] ⇌ D-Galactose [cytoplasm]
   Genes: GLAC_in_out Closed in the default model.

5. GLYC-R_d (GLYC_R_d)
   glyc_R [extracellular] ⇌ glyc_R [cytoplasm]
   Genes: GLYR_in_out Closed in the default model.

6. ASN_d
   L-Asparagine [extracellular] ⇌ L-Asparagine [cytoplasm]
   Genes: ASN_in_out Closed in the default model.

7. ASP_d
   L-Aspartate [extracellular] ⇌ L-Aspartate [cytoplasm]
   Genes: ASP_in_out Closed in the default model.

8. GLY_d
   Glycine [extracellular] ⇌ Glycine [cytoplasm]
   Genes: GLY_in_out Closed in the default model.

9. L-cysteine (CYS_d), EC 4.2.1.22, 4.4.1.1
   L-Cysteine [extracellular] ⇌ L-Cysteine [cytoplasm]
   Genes: CYS_in_out Closed in the default model.

10. HIS_d
   L-Histidine [extracellular] ⇌ L-Histidine [cytoplasm]
   Genes: HIS_in_out Closed in the default model.

11. PPI_d
   Diphosphate [extracellular] ⇌ Diphosphate [cytoplasm]
   Genes: PPI_in_out

12. PYR_d
   Pyruvate [extracellular] ⇌ Pyruvate [cytoplasm]
   Genes: PYR_transport Closed in the default model.

13. FRU_d
   D-Fructose [cytoplasm] → D-Fructose [extracellular]
   Genes: FRU_out Closed in the default model.

14. GAM_d
   D-Glucosamine [extracellular] → D-Glucosamine [cytoplasm] Closed in the default model.

Boundary reactions, extracellular, leaves the system: 4-Aminobutanoate; Acetate; N-Acetyl-D-glucosamine; L-Alanine; L-Arginine; L-Asparagine; L-Aspartate; Citrate; L-Cysteine; Ethanol; Formate; D-Fructose; Fumarate; D-Galactose; D-Gluconate; L-Glutamine; L-Glutamate; Glycine; Glycerol; H+; L-Histidine; L-Isoleucine; D-Lactate; L-Leucine; L-Lysine; L-Malate; D-Mannose; L-Methionine; Nitrite; Nitrate; Ornithine; L-Phenylalanine; pant_R; L-Proline; Pyruvate; D-Ribose; L-Serine; suc; Sucrose C12H22O11; L-Threonine; Trehalose; L-Tryptophan; L-Tyrosine; Uracil; Urea CH4N2O; L-Valine; D-Xylose; Propionate (n-C3:0).

Boundary reactions, extracellular, both ways: CO2; Fe2+; H2O; na; Ammonia; O2; Diphosphate; Sulfite; Nicotinamide; Biotin.

Boundary reactions, extracellular, enters the system: D-Glucose.

Boundary reactions, extracellular, closed by default: L-Lactate; itn; D-Glucosamine; ara; pca.

Boundary reactions, cytoplasm, closed by default: Phosphate.